Butanoate metabolism in an organism or community that the file does not name
Subsystem of M14_S347.asm1 (Gibbons-Lab/2023_cdiff_venturelli), a genome-scale metabolic model of an organism or community that the file does not name. It holds 17 reactions and 23 genes.
The model file names no subsystems; reactions are grouped by the subsystem or pathway that their identifiers have in BiGG, VMH, KEGG or MetaCyc, so a group may be only a fragment of its pathway.

1. AAAN
   Acetaldehyde + Acetyl-CoA + H+ + NADH <-> S-acetoin + CoA + NAD+  (cytosol)
   Genes: M14_S347_k141_0_18 and M14_S347_k141_0_19 and M14_S347_k141_0_20 and M14_S347_k141_0_21

2. ACTD_1
   Diacetyl + NADH + H+ -> R Acetoin + NAD+  (cytosol)
   Genes: M14_S347_k141_266_121

3. 3-HYDROXYBUTYRATE-DEHYDROGENASE-RXN, EC 1.1.1.30
   (R)-3-Hydroxybutanoate + NAD+ <-> Acetoacetate + H+ + NADH  (cytosol)
   Genes: M14_S347_k141_219_65
   Rhea 20521, 20522; KEGG R01361; MetaNetX MNXR96232

4. Butyrate kinase, EC 2.7.2.7
   ATP + Butyrate (n-C4:0) <-> ADP + Butanoyl phosphate  (cytosol)
   Genes: M14_S347_k141_309_126 or M14_S347_k141_309_174 or M14_S347_k141_6_220
   MetaNetX MNXR96349

5. Phosphate butyryltransferase, EC 2.3.1.19
   Butanoyl-CoA + Phosphate <-> Butanoyl phosphate + CoA  (cytosol)
   Genes: M14_S347_k141_219_80 or M14_S347_k141_309_127 or M14_S347_k141_6_221
   Rhea 20892, 20893; KEGG R01174; MetaNetX MNXR102390

6. 3-Hydroxybutanoyl-CoA:NADP+ oxidoreductase, EC 1.1.1.157, 1.1.1.35
   Acetoacetyl-CoA + H+ + NADPH <-> (S)-3-Hydroxybutanoyl-CoA + NADP+  (cytosol)
   Genes: M14_S347_k141_266_19
   Rhea 16197, 16198; KEGG R01976; MetaNetX MNXR100565

7. HCO3 equilibration reaction, EC 4.2.1.1
   CO2 + H2O <-> H+ + Bicarbonate  (cytosol)
   Genes: M14_S347_k141_71_56 (can also be spontaneous)
   Rhea 10748, 10749; KEGG R00132, R10092; MetaNetX MNXR100482

8. SAOR
   Diacetyl + NADH + H+ -> S-acetoin + NAD+  (cytosol)
   Genes: M14_S347_k141_266_121

9. SSAH
   2 H+ + NADH + Succinic semialdehyde <-> 4-hydroxybutyrate + NAD+  (cytosol)
   Genes: M14_S347_k141_309_215

10. A4HBCT
   Acetyl-CoA + 4-hydroxybutyrate -> 4-Hydroxybutanoyl-CoA + Acetate + H+  (cytosol)
   Genes: M14_S347_k141_309_214

11. 4-hydroxybutanoyl-CoA dehydratase
   4-Hydroxybutanoyl-CoA -> H2O + Vinylacetyl-CoA  (cytosol)
   Genes: M14_S347_k141_309_212
   KEGG R05337; MetaNetX MNXR95008

12. VACOAI_2
   4 H+ + Vinylacetyl-CoA <-> Crotonyl-CoA  (cytosol)
   Genes: M14_S347_k141_309_212

13. T2ECR
   Crotonoyl-CoA + H+ + NADPH -> Butanoyl-CoA + NADP+  (cytosol)
   Genes: M14_S347_k141_225_7 or M14_S347_k141_266_15

14. BNOCA
   Butanoyl-CoA + H+ + NADPH -> Butanal + CoA + NADP+  (cytosol)
   Genes: M14_S347_k141_207_34 or M14_S347_k141_225_39

15. Butanol synthase, EC 1.1.1.-
   Butanal + H+ + NADH <-> 1-Butanol + NAD+  (cytosol)
   Genes: M14_S347_k141_162_135 or M14_S347_k141_207_34 or M14_S347_k141_225_39
   Rhea 33199, 33200; KEGG R03544; MetaNetX MNXR95728

16. Butanol synthase (NADPH), EC 1.1.1.-, 1.1.1.1, 1.1.1.188, 1.1.1.2, 1.1.1.21
   Butanal + H+ + NADPH -> 1-Butanol + NADP+  (cytosol)
   Genes: M14_S347_k141_225_39 or M14_S347_k141_59_88
   KEGG R03545; MetaNetX MNXR95729

17. Butyryl-coA reductase (NADH), EC 1.2.1.10, 1.2.1.57, 1.2.1.87
   Butanoyl-CoA + H+ + NADH -> Butanal + CoA + NAD+  (cytosol)
   Genes: M14_S347_k141_207_34 or M14_S347_k141_225_39
   Rhea 22968, 22969; KEGG R01172; MetaNetX MNXR96320

Genes: M14_S347_k141_309_212, M14_S347_k141_309_214, M14_S347_k141_0_18, M14_S347_k141_0_19, M14_S347_k141_0_20, M14_S347_k141_0_21, M14_S347_k141_266_121, M14_S347_k141_219_65, M14_S347_k141_207_34, M14_S347_k141_225_39, M14_S347_k141_162_135, M14_S347_k141_59_88, M14_S347_k141_309_126, M14_S347_k141_309_174, M14_S347_k141_6_220, M14_S347_k141_266_19, M14_S347_k141_71_56, M14_S347_k141_219_80, M14_S347_k141_309_127, M14_S347_k141_6_221, M14_S347_k141_309_215, M14_S347_k141_225_7, M14_S347_k141_266_15